Gut microbiome atlas model msp_0232: Lysine degradation
Organism: Dorea sp. CAG:317 (metagenomic species pangenome msp_0232)
4 reactions.
The model file names no subsystems; reactions are grouped by the subsystem or pathway that their identifiers have in BiGG, VMH, KEGG or MetaCyc, so a group may be only a fragment of its pathway.

1. L-Lysine carboxy-lyase (rxn00322), EC 4.1.1.18
   L-Lysine + H+ → CO2 + Cadaverine  (cytosol)

2. 4-Trimethylammoniobutanal:NAD+ 1-oxidoreductase (rxn02350), EC 1.2.1.3, 1.2.1.47
   H2O + NAD + 4-Trimethylammoniobutanal → NADH + 2 H+ + gamma-butyrobetaine  (cytosol)

3. 5,10-Methylenetetrahydrofolate:glycine hydroxymethyltransferase (rxn02351), EC 2.1.2.1, 4.1.2.-
   Glycine + 4-Trimethylammoniobutanal ⇌ 3-Hydroxy-N6,N6,N6-trimethyl-L-lysine  (cytosol)

4. D-Lysine:2-oxocarboxylate aminotransferase (rxn11968), EC 2.6.1.21
   D-Lysine + 2-Oxo acid ⇌ H+ + 2-Oxo-6-aminocaproate + D-Amino acid  (cytosol)